One subsystem of SRR9206489.asm1 (Gibbons-Lab/2021_microbiome_course_data), a genome-scale metabolic model of an organism or community that the file does not name: 3 reactions and 3 genes.
The model file names no subsystems; reactions are grouped by the subsystem or pathway that their identifiers have in BiGG, VMH, KEGG or MetaCyc, so a group may be only a fragment of its pathway.

- 2-(alpha-Hydroxyethyl)thiamine diphosphate + Pyruvate → (S)-2-Acetolactate + Thiamine diphosphate in the cytosol. Acetolactate synthase (step 2), encoded by k141_103_243 or k141_22_30.
- (S)-2-Aceto-2-hydroxybutanoate → (R)-3-Hydroxy-3-methyl-2-oxopentanoate in the cytosol. Ketol-acid reductoisomerase, encoded by k141_103_240.
- (R)-3-Hydroxy-3-methyl-2-oxopentanoate + H+ + NADPH → (R)-2,3-Dihydroxy-3-methylpentanoate + NADP+ in the cytosol. Ketol-acid reductoisomerase, (R)-2,3-Dihydroxy-3-methylpentanoate forming, encoded by k141_103_240.

Subsystem: Amino acid metabolism: Valine, Leucine and Isoleucine biosynthesis